One subsystem of AGORA2 Salmonella enterica subsp enterica serovar Newport str CVM 21559, a genome-scale metabolic model of Salmonella enterica subsp enterica serovar Newport str CVM 21559, version 2.01: 13 reactions and 14 genes.

1. adenylsuccinate lyase, EC 4.3.2.2
   N6-(1,2-Dicarboxyethyl)-AMP <-> AMP + Fumarate  (cytosol)
   Genes: (WP_000423763.1 or SEEN559_RS43550) or (SEEN559_RS43550 or WP_000423763.1)
   Rhea 16856; KEGG R01083; MetaNetX MNXR95493

2. adenylosuccinate lyase, EC 4.3.2.2
   (S)-2-[5-Amino-1-(5-phospho-D-ribosyl)imidazole-4-carboxamido]succinate <-> 5-Amino-1-(5-Phospho-D-ribosyl)imidazole-4-carboxamide + Fumarate  (cytosol)
   Genes: (SEEN559_RS43550 or WP_000423763.1) or (SEEN559_RS43550 or WP_000423763.1)
   MetaNetX MNXR95494

3. Phosphoribosylaminoimidazolecarboxamide Formyltransferase, EC 2.1.2.3
   10-Formyltetrahydrofolate + 5-Amino-1-(5-Phospho-D-ribosyl)imidazole-4-carboxamide <-> 5-Formamido-1-(5-phospho-D-ribosyl)imidazole-4-carboxamide + 5,6,7,8-Tetrahydrofolate  (cytosol)
   Genes: 789647.3.3883_12.peg
   Rhea 22195; KEGG R04560; MetaNetX MNXR95639

4. IMP Cyclohydrolase, EC 2.1.2.3, 3.5.4.10
   H2O + IMP <-> 5-Formamido-1-(5-phospho-D-ribosyl)imidazole-4-carboxamide  (cytosol)
   Genes: 789647.3.3883_12.peg
   Rhea 18448; KEGG R01127; MetaNetX MNXR100783

5. Glutamine Phosphoribosyldiphosphate Amidotransferase, EC 2.4.2.14
   L-glutamine + H2O + 5-Phospho-alpha-D-ribose 1-diphosphate -> L-glutamate + Diphosphate + 5-Phospho-beta-D-ribosylamine  (cytosol)
   Genes: 789647.3.3336.peg
   Rhea 14908; KEGG R01072; MetaNetX MNXR100287

6. phosphoribosylglycinamide synthetase, EC 6.3.4.13
   ATP + Glycine + 5-Phospho-beta-D-ribosylamine -> ADP + N1-(5-Phospho-D-ribosyl)glycinamide + H+ + phosphate  (cytosol)
   Genes: 789647.3.3884.peg
   MetaNetX MNXR69784

7. phosphoribosylglycinamide formyltransferase, irreversible, EC 2.1.2.2
   10-Formyltetrahydrofolate + N1-(5-Phospho-D-ribosyl)glycinamide -> N2-Formyl-N1-(5-phospho-D-ribosyl)glycinamide + H+ + 5,6,7,8-Tetrahydrofolate  (cytosol)
   Genes: 789647.3.3600_4.peg or 789647.3.389_3.peg
   MetaNetX MNXR2551

8. Phosphoribosylformylglycinamidine Synthase, EC 6.3.5.3
   ATP + N2-Formyl-N1-(5-phospho-D-ribosyl)glycinamide + L-glutamine + H2O -> ADP + 2-(Formamido)-N1-(5-phospho-D-ribosyl)acetamidine + L-glutamate + H+ + phosphate  (cytosol)
   Genes: 789647.3.1675_5_6.peg or 789647.3.1675_5_6.peg
   MetaNetX MNXR103165

9. phosphoribosylaminoimidazole synthase, EC 6.3.3.1
   ATP + 2-(Formamido)-N1-(5-phospho-D-ribosyl)acetamidine -> ADP + 5-amino-1-(5-phospho-D-ribosyl)imidazole + 2 H+ + phosphate  (cytosol)
   Genes: 789647.3.390_8.peg
   MetaNetX MNXR103157

10. Phosphoribosylaminoimidazole carboxylase, EC 4.1.1.21
   5-amino-1-(5-phospho-D-ribosyl)imidazole + ATP + Bicarbonate -> 5-amino-1-(5-phospho-D-ribosyl)imidazole-4-carboxylate + ADP + H+ + phosphate  (cytosol)
   Genes: 789647.3.2148_9.peg
   MetaNetX MNXR79878

11. phosphoribosylaminoimidazolesuccinocarboxamide synthase, EC 6.3.2.6
   5-amino-1-(5-phospho-D-ribosyl)imidazole-4-carboxylate + L-aspartate + ATP -> (S)-2-[5-Amino-1-(5-phospho-D-ribosyl)imidazole-4-carboxamido]succinate + ADP + H+ + phosphate  (cytosol)
   Genes: 789647.3.406_10.peg
   MetaNetX MNXR103158

12. GAR transformylase-T, EC 2.1.2.-
   ATP + Formate + N1-(5-Phospho-D-ribosyl)glycinamide -> ADP + N2-Formyl-N1-(5-phospho-D-ribosyl)glycinamide + H+ + phosphate  (cytosol)
   Genes: WP_000173429.1 or SEEN559_RS40975
   MetaNetX MNXR2552

13. Insosine Kinase, EC 2.7.1.73
   ATP + Inosine -> ADP + H+ + IMP  (cytosol)
   Genes: SEEN559_RS34440
   Rhea 21143; KEGG R01131; MetaNetX MNXR100845

Genes: WP_000423763.1, SEEN559_RS43550, 789647.3.3883_12.peg, 789647.3.2148_9.peg, 789647.3.3600_4.peg, 789647.3.389_3.peg, WP_000173429.1, SEEN559_RS40975, 789647.3.3336.peg, SEEN559_RS34440, 789647.3.3884.peg, 789647.3.390_8.peg, 789647.3.406_10.peg, 789647.3.1675_5_6.peg

Subsystem: Purine synthesis